Path2Models BMID000000142406: Streptomycin biosynthesis
Organism: Escherichia coli (strain ATCC 33849 / DSM 4235 / NCIB 12045 / K12 / DH1)
7 reactions and 15 genes.
The model assigns no subsystems; reactions are grouped by the KEGG pathway of their KEGG reaction, so a group may be only a fragment of its pathway. Arrows are two-way because the pipeline did not curate directions.

reaction | equation | compartment | EC | gene rule | PMID
MNXR2720_i: ATP:D-glucose 6-phosphotransferase | H(+) + beta-D-glucose 6-phosphate(2-) + ADP <=> ATP + D-glucopyranose | intracellular | 2.7.1.1, 2.7.1.2 | EcDH1_1269 | -
MNXR3546_i: 1D-myo-Inositol 3-phosphate phosphohydrolase | H2O + 1D-myo-inositol 3-phosphate(2-) <=> myo-inositol + phosphate | intracellular | 3.1.3.25 | EcDH1_1135 | -
MNXR19172_i: dTDP-6-deoxy-L-talose:NADP+ 4-oxidoreductase | H(+) + dTDP-4-dehydro-6-deoxy-L-mannose(2-) + NADPH <=> NADP(+) + dTDP-6-deoxy-beta-L-mannose | intracellular | 1.1.1.133, 1.1.1.134 | EcDH1_1617 or MetaCyc_GJMW_1654_MONOMER | -
MNXR20325_i: dTDP-4-dehydro-6-deoxy-D-glucose 3,5-epimerase | dTDP-4-dehydro-6-deoxy-L-mannose(2-) <=> dTDP-4-dehydro-6-deoxy-alpha-D-glucose | intracellular | 5.1.3.13 | EcDH1_1619 or MetaCyc_GJMW_1656_MONOMER | -
MNXR5009_i: dTDPglucose 4,6-hydro-lyase | H2O + dTDP-4-dehydro-6-deoxy-alpha-D-glucose <=> dTDP-alpha-D-glucose | intracellular | 4.2.1.46 | EcDH1_1616 or EcDH1_4188 or MetaCyc_GJMW_1653_MONOMER or MetaCyc_GJMW_4295_MONOMER | -
MNXR31449_i: dTTP:alpha-D-glucose-1-phosphate thymidylyltransferase | H(+) + diphosphate(3-) + dTDP-alpha-D-glucose <=> H(+) + dTTP(3-) + alpha-D-glucose 1-phosphate(2-) | intracellular | 2.7.7.24, 2.7.7.33 | EcDH1_1618 or EcDH1_4187 or MetaCyc_GJMW_1655_MONOMER or MetaCyc_GJMW_4294_MONOMER | -
MNXR53829_i: alpha-D-Glucose 1-phosphate 1,6-phosphomutase | beta-D-glucose 6-phosphate(2-) <=> alpha-D-glucose 1-phosphate(2-) | intracellular | 5.4.2.2, 5.4.2.5 | EcDH1_2949 | -

Genes: EcDH1_1269, EcDH1_1135, EcDH1_1617, MetaCyc_GJMW_1654_MONOMER, EcDH1_1619, MetaCyc_GJMW_1656_MONOMER, EcDH1_1616, EcDH1_4188, MetaCyc_GJMW_1653_MONOMER, MetaCyc_GJMW_4295_MONOMER, EcDH1_1618, EcDH1_4187, MetaCyc_GJMW_1655_MONOMER, MetaCyc_GJMW_4294_MONOMER, EcDH1_2949